blankName (QuantitativeBiology/ai-hackathon-humangem): Eicosanoid metabolism
Organism: Homo sapiens
60 reactions and 42 genes.

1. Arachidonate: oxygen 12-oxidoreductase (MAR08545), EC 1.13.11.-
   arachidonate + O2 => 12(R)-HPETE  (cytosol)
   Genes: ALOX12B

2. (13E)-(15S)-11alpha,15-dihydroxy-9-oxoprost-13-enoate:NADP+ 15-oxidoreductase (MAR08546)
   (13E)-11alpha-hydroxy-9,15-dioxoprost-13-enoate + H+ + NADPH <=> NADP+ + prostaglandin E1  (cytosol)
   Genes: DHRS4 or CBR1 or CBR3

3. MAR08547
   H2O + leukotriene C4 <=> glycine + leukotriene F4  (cytosol)

4. MAR08552
   H2O + LTD4 <=> glycine + leukotriene E4  (cytosol)

5. MAR08549
   H2O + leukotriene F4 <=> glutamate + leukotriene E4  (cytosol)

6. (7E,9E,11Z,14Z)-(5S,6S)-5,6-Epoxyicosa-7,9,11,14-tetraenoate:glutathione leukotriene-transferase (epoxide-ring-opening) (MAR08550), EC 4.4.1.20
   GSH + leukotriene A4 => leukotriene C4  (endoplasmic reticulum)
   Genes: LTC4S

7. leukotriene-C4 hydrolase (MAR08548), EC 2.3.2.2
   H2O + leukotriene C4 <=> glutamate + LTD4  (endoplasmic reticulum)
   Genes: GGT5 or GGT1 or GGTLC2 or GGT7 or GGTLC1 or GGT6

8. MAR08554, EC 1.14.14.1
   arachidonate + H+ + NADPH + O2 => 12-hydroxy-arachidonate + H2O + NADP+  (endoplasmic reticulum)
   Genes: CYP2F1

9. MAR08555, EC 1.14.14.1
   arachidonate + H+ + NADPH + O2 => 18-hydroxy-arachidonate + H2O + NADP+  (endoplasmic reticulum)
   Genes: CYP4F8

10. MAR08556, EC 1.14.14.1
   arachidonate + H+ + NADPH + O2 => 10-HETE + H2O + NADP+  (endoplasmic reticulum)
   Genes: CYP4F12

11. MAR08557, EC 1.14.99.1
   arachidonate + H+ + NADPH + 2 O2 => H2O + NADP+ + prostaglandin H2  (cytosol)
   Genes: PTGS2 or PTGS1

12. MAR08558, EC 1.14.99.1
   arachidonate + H+ + NADPH + 2 O2 => H2O + NADP+ + prostaglandin H2  (endoplasmic reticulum)
   Genes: PTGS2 or PTGS1

13. (5Z,13E)-(15S)-9alpha,11alpha-epidioxy-15-hydroxyprosta-5,13- dienoate D-isomerase (MAR08559), EC 5.3.99.2
   prostaglandin D2 <=> prostaglandin H2  (endoplasmic reticulum)
   Genes: PTGDS or HPGDS

14. (5Z,13E)-(15S)-9alpha,11alpha-epidioxy-15-hydroxyprosta-5,13- dienoate E-isomerase (MAR08560), EC 5.3.99.3
   prostaglandin E2 <=> prostaglandin H2  (endoplasmic reticulum)
   Genes: PTGES3 or PTGES2 or PTGES

15. MAR08561
   20-OH-LTB4 + O2 => 20-COOH-LTB4 + H+ + H2O  (endoplasmic reticulum)

16. Cytochrome P450 Leukotriene B4 (MAR01575)
   20-OH-LTB4 + NADPH + 1.5 O2 => 20-COOH-LTB4 + 2 H2O + NADP+  (endoplasmic reticulum)
   Evidence: PMID 11160764, 2172735, 3001504

17. Phosphatidate Phosphatase (MAR03010), EC 3.1.3.4
   H2O + 1-lyso-2-arachidonoyl-phosphatidate <=> Pi + 2-arachidonoylglycerol  (Golgi apparatus)
   Genes: PLPP3
   Evidence: PMID 11641243

18. Phosphatidate Phosphatase (MAR03012), EC 3.1.3.4
   H2O + 1-lyso-2-arachidonoyl-phosphatidate <=> Pi + 2-arachidonoylglycerol  (endoplasmic reticulum)
   Genes: PLPP3
   Evidence: PMID 11641243

19. Prostaglandin-Endoperoxide Synthase (MAR03006), EC 1.14.99.1
   O2 + 2-arachidonoylglycerol => 12-hydroperoxyeicosatetraenoate-glyceryl-ester  (endoplasmic reticulum)
   Genes: PTGS2 or PTGS1
   Evidence: PMID 12244105

20. MAR03016
   prostaglandin E2 <=> H2O + prostaglandin A2  (mitochondria)
   Evidence: PMID 10200320, 234423

21. Glutathione Transferase (MAR03963), EC 2.5.1.18
   GSH + prostaglandin A2 <=> S-(PGA2)-glutathione  (mitochondria)
   Genes: MGST1 or GSTZ1 or GSTK1
   Evidence: PMID 9755286

22. Long-Chain-Fatty-Acid- Coenzyme A Ligase (MAR03801), EC 6.2.1.3
   6,7-dihydro-5-oxo-12-epi-LTB4 + ATP + CoA => 5-oxo-12(R)-hydroxy-eicosa-(8E,10E,14Z)-trienoyl-CoA + AMP + PPi  (mitochondria)
   Genes: ACSL4 or ACSL3 or ACSL1 or ACSL6 or ACSL5
   Evidence: PMID 9784915

23. Long-Chain-Fatty-Acid- Coenzyme A Ligase (MAR03803), EC 6.2.1.3
   6,7-dihydro-5-oxo-12-epi-LTB4 + ATP + CoA => 5-oxo-12(R)-hydroxy-eicosa-(8E,10E,14Z)-trienoyl-CoA + AMP + PPi  (endoplasmic reticulum)
   Genes: ACSL4 or ACSL3 or SLC27A2 or ACSL1 or ACSL6 or ACSL5
   Evidence: PMID 9784915

24. Long-Chain-Fatty-Acid- Coenzyme A Ligase (MAR03805), EC 6.2.1.3
   6,7-dihydro-5-oxo-12-epi-LTB4 + ATP + CoA => 5-oxo-12(R)-hydroxy-eicosa-(8E,10E,14Z)-trienoyl-CoA + AMP + PPi  (peroxisome)
   Genes: ACSL4 or ACSL3 or SLC27A2 or ACSL1 or ACSL6 or ACSL5
   Evidence: PMID 9784915

25. 3-Hydroxyacyl Coenzyme A Dehydrogenase (MAR03808), EC 1.1.1.35
   NAD+ + 3(S),12(R)-dihydroxy-5-oxo-eicosa-(8E,10E,14Z)-trienoyl-CoA <=> H+ + NADH + 3,5-dioxo-12(R)-hydroxy-eicosa-(8E,10E,14Z)-trienoyl-CoA  (cytosol)
   Genes: HSD17B10
   Evidence: PMID 7649996

26. Palmitoyl Coenzyme A Hydrolase (MAR03810), EC 3.1.2.2
   H2O + 3-oxo-10(R)-hydroxy-octadeca-(6E,8E,12Z)-trienoyl-CoA <=> 3-oxo-10(R)-hydroxy-octadeca-(6E,8E,12Z)-trienoate + CoA + H+  (cytosol)
   Genes: BAAT or ACOT1 or ACOT6
   Evidence: PMID 11673457

27. 3-Hydroxyacyl Coenzyme A Dehydrogenase (MAR03812), EC 1.1.1.35
   NAD+ + 3(S),12(S)-dihydroxy-5-oxo-eicosa-(8E,10E,14Z)-trienoyl-CoA <=> H+ + NADH + 3,5-dioxo-12(S)-hydroxy-eicosa-(8E,10E,14Z)-trienoyl-CoA  (cytosol)
   Genes: HSD17B10
   Evidence: PMID 7649996

28. Palmitoyl Coenzyme A Hydrolase (MAR03814), EC 3.1.2.2
   H2O + 3-oxo-10(S)-hydroxy-octadeca-(6E,8E,12Z)-trienoyl-CoA <=> 3-oxo-10(S)-hydroxy-octadeca-(6E,8E,12Z)-trienoate + CoA + H+  (cytosol)
   Genes: BAAT or ACOT1 or ACOT6
   Evidence: PMID 11673457

29. MAR03834, EC 1.5.1.29
   prostaglandin J2 <=> delta-12-prostaglandin J2  (mitochondria)
   Evidence: PMID 11786541, 8521498

30. Glutathione Transferase (MAR03945), EC 2.5.1.18
   GSH + delta-12-prostaglandin J2 <=> S-(9-deoxy-delta9,12-PGD2)-glutathione  (mitochondria)
   Genes: MGST1 or GSTZ1 or GSTK1
   Evidence: PMID 9755286

31. MAR03836
   prostaglandin J2 <=> delta-12-prostaglandin J2  (endoplasmic reticulum)
   Evidence: PMID 11786541, 8521498

32. Glutathione Transferase (MAR03961), EC 2.5.1.18
   delta-12-prostaglandin J2 + GSH <=> S-(9-deoxy-delta9,12-PGD2)-glutathione  (endoplasmic reticulum)
   Genes: MGST1 or MGST2 or MGST3
   Evidence: PMID 9755286

33. Leukotriene-B4 20-Monooxygenase (MAR03840), EC 1.14.13.30
   10,11-dihydro-12-epi-LTB4 + H+ + NADPH + O2 => 20-OH-10,11-dihydro-LTB4 + H2O + NADP+  (cytosol)
   Evidence: PMID 8244977, 9862787

34. Leukotriene-B4 20-Monooxygenase (MAR03842), EC 1.14.13.30
   H+ + NADPH + O2 + 10,11-dihydro-12-epi-LTB4 => 20-OH-10,11-dihydro-LTB4 + H2O + NADP+  (endoplasmic reticulum)
   Genes: CYP4F22 or CYP4F2 or CYP4F3
   Evidence: PMID 8244977, 9862787

35. Palmitoyl Coenzyme A Hydrolase (MAR03844), EC 3.1.2.2
   H2O + 3(S),10(R)-OH-octadeca-6-trans-4,12-cis-trienoyl-CoA <=> CoA + H+ + 3(S),10(R)-OH-octadeca-6-trans-4,12-cis-trienoate  (cytosol)
   Genes: BAAT or ACOT1 or ACOT6
   Evidence: PMID 11673457

36. Long-Chain-Fatty-Acid- Coenzyme A Ligase (MAR03846), EC 6.2.1.3
   10,11-dihydro-12-epi-LTB4 + ATP + CoA => 10,11-dihydro-LTB4-CoA + AMP + PPi  (mitochondria)
   Genes: ACSL4 or ACSL3 or ACSL1 or ACSL6 or ACSL5
   Evidence: PMID 9784915

37. Long-Chain-Fatty-Acid- Coenzyme A Ligase (MAR03872), EC 6.2.1.3
   ATP + CoA + 10,11-dihydro-12-epi-LTB4 => 10,11-dihydro-LTB4-CoA + AMP + PPi  (endoplasmic reticulum)
   Genes: ACSL4 or ACSL3 or SLC27A2 or ACSL1 or ACSL6 or ACSL5
   Evidence: PMID 9784915

38. Long-Chain-Fatty-Acid- Coenzyme A Ligase (MAR03874), EC 6.2.1.3
   10,11-dihydro-12-epi-LTB4 + ATP + CoA => 10,11-dihydro-LTB4-CoA + AMP + PPi  (peroxisome)
   Genes: ACSL4 or ACSL3 or SLC27A2 or ACSL1 or ACSL6 or ACSL5
   Evidence: PMID 9784915

39. 3-Hydroxyacyl Coenzyme A Dehydrogenase (MAR03876), EC 1.1.1.35
   NAD+ + 3(S),5(S),12(R)-trihydroxy-eicosa-8-trans-6,14-cis-trienoyl-CoA <=> H+ + NADH + 3-oxo-5(S),12(R)-dihydroxy-eicosa-8-trans-6,14-cis-trienoyl-CoA  (cytosol)
   Genes: HSD17B10
   Evidence: PMID 11368003, 9862787

40. MAR03878
   3 arachidonate + 5 H+ + 5 O2- => 3 9-peroxy-(5Z,7E,11Z,14Z)-eicosatetraenoate + 4 H2O  (cytosol)
   Evidence: PMID 2123555

41. MAR03880
   3 arachidonate + 5 H+ + 5 O2- => 3 12-peroxy-(5Z,8Z,10E,14Z)-eicosatetraenoate + 4 H2O  (cytosol)
   Evidence: PMID 2123555

42. MAR03882
   4 arachidonate + 5 O2 => 4 8-peroxy-(5Z,9E,11Z,14Z)-eicosatetraenoate + 2 H2O  (cytosol)
   Evidence: PMID 2123555

43. MAR03884
   3 arachidonate + 5 H+ + 5 O2- => 3 11-peroxy-(5Z,8Z,12E,14Z)-eicosatetraenoate + 4 H2O  (cytosol)
   Evidence: PMID 2123555

44. MAR03898, EC 3.1.2.2
   15(S)-HPETE <=> 15(S)-HEPE + H2O  (cytosol)
   Evidence: PMID 11034610

45. Arachidonate 5-Lipoxygenase (MAR03900), EC 1.13.11.34
   O2 + (18R)-HEPE => H2O + 5,6-epoxy,(18R)-HEPE  (nucleus)
   Genes: ALOX5
   Evidence: PMID 11034610

46. Glutathione Transferase (MAR03938), EC 2.5.1.18
   GSH + 9-deoxy-delta12-PGD2 <=> S-(9-deoxy-delta12-PGD2)-glutathione  (mitochondria)
   Genes: MGST1 or GSTZ1 or GSTK1
   Evidence: PMID 9755286

47. Glutathione Transferase (MAR03942), EC 2.5.1.18
   GSH + prostaglandin J2 <=> S-(PGJ2)-glutathione  (mitochondria)
   Genes: MGST1 or GSTZ1 or GSTK1
   Evidence: PMID 9755286

48. Glutathione Transferase (MAR03943), EC 2.5.1.18
   GSH + prostaglandin J2 <=> S-(PGJ2)-glutathione  (endoplasmic reticulum)
   Genes: MGST1 or MGST2 or MGST3
   Evidence: PMID 9755286

49. MAR03962, EC 1.13.11.34
   2 H+ + prostaglandin D2 <=> H2O + 9-deoxy-delta12-PGD2  (endoplasmic reticulum)
   Evidence: PMID 9755286

50. Glutathione Transferase (MAR03941), EC 2.5.1.18
   GSH + 9-deoxy-delta12-PGD2 <=> S-(9-deoxy-delta12-PGD2)-glutathione  (endoplasmic reticulum)
   Genes: MGST1 or MGST2 or MGST3
   Evidence: PMID 9755286

51. Glutathione Transferase (MAR03973), EC 2.5.1.18
   GSH + prostaglandin A2 <=> S-(PGA2)-glutathione  (endoplasmic reticulum)
   Genes: MGST1 or MGST2 or MGST3
   Evidence: PMID 9755286

52. Glutathione Transferase (MAR03976), EC 2.5.1.18
   GSH + prostaglandin A1 <=> S-(PGA1)-glutathione  (mitochondria)
   Genes: MGST1 or GSTZ1 or GSTK1
   Evidence: PMID 9755286

53. Glutathione Transferase (MAR03978), EC 2.5.1.18
   GSH + prostaglandin A1 <=> S-(PGA1)-glutathione  (endoplasmic reticulum)
   Genes: MGST1 or MGST2 or MGST3
   Evidence: PMID 9755286

54. Palmitoyl Coenzyme A Hydrolase (MAR03981), EC 3.1.2.2
   H2O + 18-CoA-18-oxo-dinor-LTB4 <=> CoA + H+ + omega-carboxy-trinor-LTB4  (cytosol)
   Genes: BAAT or ACOT1 or ACOT6
   Evidence: PMID 11673457

55. 3-Hydroxyacyl Coenzyme A Dehydrogenase (MAR03983), EC 1.1.1.35
   NAD+ + 20-CoA-20-oxo-18r-hydroxy-LTB4 <=> H+ + NADH + 18,20-dioxo-20-CoA-LTB4  (cytosol)
   Genes: HSD17B10
   Evidence: PMID 12054595

56. Prostaglandin-E Synthase (MAR03985), EC 5.3.99.3
   prostaglandin H1 <=> prostaglandin E1  (nucleus)
   Genes: PTGES3
   Evidence: PMID 9115911, 9732298

57. Carbonyl Reductase (NADPH) (MAR03990), EC 1.1.1.184
   H+ + NADPH + 12-oxo-20-carboxy-LTB4 <=> NADP+ + 12-oxo-10,11-dihydro-20-COOH-LTB4  (mitochondria)
   Genes: DHRS4
   Evidence: PMID 8244977, 9862787

58. Carbonyl Reductase (NADPH) (MAR03994), EC 1.1.1.184
   H+ + NADPH + 12-oxo-20-carboxy-LTB4 <=> NADP+ + 12-oxo-10,11-dihydro-20-COOH-LTB4  (peroxisome)
   Genes: DHRS4
   Evidence: PMID 8244977, 9862787

59. Formation of 15-Keto-Prostaglandin F2A (MAR09934), EC 1.1.1.141, 1.1.1.196
   NAD+ + prostaglandin F2alpha <=> H+ + NADH + 15-Keto-Prostaglandin F2A  (cytosol)
   Genes: HPGD
   Evidence: PMID 21962087

60. Formation of Thromboxane B2 (MAR10406)
   H2O + thromboxane A2 <=> thromboxane B2  (cytosol)
   Evidence: PMID 21962087

Genes: ALOX12B, DHRS4, CBR1, CBR3, GGT5, GGT1, GGTLC2, GGT7, GGTLC1, GGT6, LTC4S, CYP2F1, CYP4F8, CYP4F12, PTGS2, PTGS1, PTGDS, HPGDS, PTGES3, PTGES2, PTGES, PLPP3, ACSL4, ACSL3, ACSL1, ACSL6, ACSL5, SLC27A2, HSD17B10, BAAT, ACOT1, ACOT6, CYP4F22, CYP4F2, CYP4F3, ALOX5, MGST1, GSTZ1, GSTK1, MGST2, MGST3, HPGD